One subsystem of AGORA2 Akkermansia muciniphila ATCC BAA 835, a genome-scale metabolic model of Akkermansia muciniphila ATCC BAA 835, version 2.01: 9 reactions and 8 genes.

- ATP + 2-deoxy-D-ribose => 2-deoxy-D-ribose 5-phosphate(2-) + ADP + H+ in the cytosol. Deoxyribokinase (EC 2.7.1.15), encoded by 349741.23.peg.2271.
- ATP + D-ribose => ADP + H+ + alpha-D-Ribose 5-phosphate in the cytosol. Ribokinase (EC 2.7.1.15), encoded by 349741.23.peg.2271.
- ATP + alpha-D-Ribose 5-phosphate <=> AMP + H+ + 5-Phospho-alpha-D-ribose 1-diphosphate in the cytosol. Phosphoribosylpyrophosphate Synthetase (EC 2.7.6.1), encoded by 349741.23.peg.1736.
- alpha-D-Ribose 5-phosphate + D-xylulose 5-phosphate(2-) <=> Glyceraldehyde 3-phosphate + Sedoheptulose 7-phosphate in the cytosol. Transketolase (EC 2.2.1.1), encoded by 349741.6.598_42.peg.
- Glyceraldehyde 3-phosphate + Sedoheptulose 7-phosphate <=> D-Erythrose 4-phosphate + D-Fructose 6-phosphate in the cytosol. Transaldolase (EC 2.2.1.2), no gene assigned.
- Sedoheptulose 1,7-bisphosphate <=> Dihydroxyacetone phosphate + D-Erythrose 4-phosphate in the cytosol. Sedoheptulose 1,7-bisphosphate D-glyceraldehyde-3-phosphate-lyase (EC 4.1.2.13), encoded by 349741.23.peg.847.
- D-Erythrose 4-phosphate + D-xylulose 5-phosphate(2-) <=> D-Fructose 6-phosphate + Glyceraldehyde 3-phosphate in the cytosol. Transketolase (EC 2.2.1.1), encoded by 349741.6.598_42.peg.
- ATP + Sedoheptulose 7-phosphate => ADP + H+ + Sedoheptulose 1,7-bisphosphate in the cytosol. ATPSedoheptulose 7-phosphate 1-phosphotransferase (EC 2.7.1.11), encoded by 349741.23.peg.1750 or 349741.23.peg.1978 or 349741.23.peg.252.
- D-ribulose 5-phosphate(2-) <=> D-xylulose 5-phosphate(2-) in the cytosol. Ribulose 5-Phosphate 3-Epimerase (EC 5.1.3.1), encoded by 349741.23.peg.1959.

Subsystem: Pentose phosphate pathway